Arginine and proline metabolism in Clostridium sp. CAG:780
Subsystem of 1262839.0 (lanl/friendlyNets), a genome-scale metabolic model of Clostridium sp. CAG:780. It holds 3 reactions.
The model file names no subsystems; reactions are grouped by the subsystem or pathway that their identifiers have in BiGG, VMH, KEGG or MetaCyc, so a group may be only a fragment of its pathway.

- L-Glutamate5-semialdehyde -> 1-Pyrroline-5-carboxylate + H2O + H+ in the cytosol. L-glutamate 5-semialdehyde dehydratase (spontaneous), no gene assigned.
- NADH + 2 H+ + 1-Pyrroline-5-carboxylate -> NAD + L-Proline in the cytosol. L-Proline:NAD+ 5-oxidoreductase (EC 1.5.1.2), no gene assigned.
- Ornithine + H+ -> CO2 + Putrescine in the cytosol. L-ornithine carboxy-lyase (putrescine-forming) (EC 4.1.1.17), no gene assigned.